Pathway: Chloroalkane and chloroalkene degradation - Listeria monocytogenes J1-220 (serotype 4b)
KEGG pathway lmoz00625
Organism: Listeria monocytogenes J1-220 (serotype 4b) (Prokaryotes > Bacteria > Bacilli > Listeria)
Projected from a reference pathway through KEGG orthologs, so not all of it need apply to this organism.
Only part of this genome's gene assignments is listed here.
Class: Metabolism > Xenobiotics biodegradation and metabolism

Reactions
* trans-3-Chloro-2-propene-1-ol => trans-3-Chloroallyl aldehyde. trans-3-Chloro-2-propene-1-ol + NAD+ <=> trans-3-Chloroallyl aldehyde + NADH + H+ (R05233, EC 1.1.1.1). Catalysed by acetaldehyde dehydrogenase / alcohol dehydrogenase: adhE (LM1816_17620).
* cis-3-Chloro-2-propene-1-ol => cis-3-Chloroallyl aldehyde. cis-3-Chloro-2-propene-1-ol + NAD+ <=> cis-3-Chloroallyl aldehyde + NADH + H+ (R05234, EC 1.1.1.1). Catalysed by acetaldehyde dehydrogenase / alcohol dehydrogenase: adhE.
